Glycine, serine and threonine metabolism in Gardnerella vaginalis
Subsystem of 2702.334 (emmamglass/bacterialvaginosis_interactions), a genome-scale metabolic model of Gardnerella vaginalis. It holds 11 reactions and 12 genes.
The model file names no subsystems; reactions are grouped by the subsystem or pathway that their identifiers have in BiGG, VMH, KEGG or MetaCyc, so a group may be only a fragment of its pathway.
Gene identifiers with a prefix, such as gva:HMPREF0424_1230, appear to be sequence matches in KEGG and can belong to other species.

1. ATP:L-homoserine O-phosphotransferase, EC 2.7.1.39
   L-Homoserine + ATP -> O-Phospho-L-homoserine + ADP + H+  (cytosol)
   Genes: gva:HMPREF0424_1230

2. O-Phospho-L-homoserine phospho-lyase (adding water), EC 4.2.3.1, 4.2.99.2
   H2O + O-Phospho-L-homoserine -> L-Threonine + Phosphate  (cytosol)
   Genes: gva:HMPREF0424_1019

3. Aspartate Kinase, EC 2.7.2.4
   ATP + L-Aspartate <-> ADP + 4-Phospho-L-aspartate  (cytosol)
   Genes: gvg:HMPREF0421_20042 or blo:BL0493

4. Aspartate-Semialdehyde Dehydrogenase, EC 1.2.1.11
   4-Phospho-L-aspartate + NADPH + H+ <-> L-Aspartate4-semialdehyde + NADP + Phosphate  (cytosol)
   Genes: kci:CKCE_0405 or gva:HMPREF0424_0130

5. Homoserine Dehydrogenase, EC 1.1.1.3
   NAD + L-Homoserine <-> NADH + H+ + L-Aspartate4-semialdehyde  (cytosol)
   Genes: gva:HMPREF0424_1231

6. Homoserine Dehydrogenase, EC 1.1.1.3
   NADP + L-Homoserine <-> NADPH + H+ + L-Aspartate4-semialdehyde  (cytosol)
   Genes: gva:HMPREF0424_1231

7. Creatine amidinohydrolase, EC 3.5.3.3
   Creatine + H2O -> Urea + Sarcosine  (cytosol)
   Genes: bph:Bphy_6284

8. L-O-Phosphoserine phosphohydrolase, EC 3.1.3.3
   phosphoserine + H2O -> Phosphate + L-Serine  (cytosol)
   Genes: gva:HMPREF0424_0898

9. 5,10-Methylenetetrahydrofolate:glycine hydroxymethyltransferase, EC 2.1.2.1
   L-Serine + Tetrahydrofolate <-> H2O + Glycine + 5-10-Methylenetetrahydrofolate  (cytosol)
   Genes: emt:CPZ25_004365

10. L-Serine Ammonia-Lyase, EC 4.2.1.13, 4.3.1.17, 4.3.1.19
   L-Serine -> NH3 + Pyruvate  (cytosol)
   Genes: gva:HMPREF0424_0569

11. Tryptophan Synthase, EC 4.2.1.20
   L-Serine + Indoleglycerol phosphate <-> H2O + L-Tryptophan + Glyceraldehyde3-phosphate  (cytosol)
   Genes: gva:HMPREF0424_1349